Galactose metabolism in Enterococcus faecium UAA950
Subsystem of AGORA2 Enterococcus faecium UAA950, a genome-scale metabolic model of Enterococcus faecium UAA950, version 2.01. It holds 10 reactions and 16 genes.

- H2O + Lactose 6-phosphate <=> 6-Phospho-D-galactose + D-glucose in the cytosol. 6-phospho-beta-galactosidase (EC 3.2.1.85), no gene assigned.
- H2O + Lactose 6-phosphate <=> 6-Phospho-D-galactose + beta D-glucose in the cytosol. 6-phospho-beta-galactosidase (EC 3.2.1.85), encoded by UKA_RS12990 or UKA_RS12330.
- 6-Phospho-D-galactose <=> D-Tagatose 6-phosphate in the cytosol. galactose-6-phosphate isomerase (EC 5.3.1.26), encoded by UKA_RS12300 or UKA_RS12305.
- H2O + Lactose => D-Galactose + D-glucose in the cytosol. b-galactosidase (EC 3.2.1.23), encoded by UKA_RS06770 or UKA_RS06765.
- ATP + D-Galactose => ADP + D-galactopyranose 1-phosphate + H+ in the cytosol. Galactokinase (EC 2.7.1.6), encoded by UKA_RS11205.
- D-galactopyranose 1-phosphate + H+ + UTP <=> Diphosphate + UDP-D-galactose(2-) in the cytosol. Galactose-1-Phosphate Uridylyltransferase (EC 2.7.7.10, 2.7.7.64), encoded by UKA_RS07245.
- UDPglucose <=> UDP-D-galactose(2-) in the cytosol. UDPglucose 4-Epimerase (EC 5.1.3.2), encoded by UKA_RS07250 or UKA_RS18185.
- D-galactopyranose 1-phosphate + UDPglucose <=> D-Glucose 1-phosphate + UDP-D-galactose(2-) in the cytosol. UDPglucose-Hexose-1-Phosphate Uridylyltransferase (EC 2.7.7.12), no gene assigned.
- D-Glucose 1-phosphate + H+ + UTP <=> Diphosphate + UDPglucose in the cytosol. UTP-Glucose-1-Phosphate Uridylyltransferase (EC 2.7.7.9), encoded by UKA_RS17845 or UKA_RS08510.
- D-Tagatose 1,6-biphosphate <=> Dihydroxyacetone phosphate + Glyceraldehyde 3-phosphate in the cytosol. Tagatose-bisphosphate aldolase (EC 4.1.2.40), encoded by UKA_RS12315 or UKA_RS08215 or UKA_RS12550 or UKA_RS08230.